Vitamin B12 metabolism in Escherichia coli KTE232
Subsystem of AGORA2 Escherichia coli KTE232, a genome-scale metabolic model of Escherichia coli KTE232, version 2.01. It holds 20 reactions and 13 genes.

1. adenosylcobinamide-phosphate synthase, EC 6.3.1.10
   adenosyl-cobyric acid + 1-Aminopropan-2-ol + ATP → Adenosyl cobinamide + ADP + H+ + phosphate  (cytosol)
   Genes: 1169365.3.1210.peg

2. Adenosyl cobinamide kinase, EC 2.7.1.156
   Adenosyl cobinamide + ATP → Adenosyl cobinamide phosphate + ADP + H+  (cytosol)
   Genes: WGQ_RS11860 or (WP_000951769.1 or WGQ_RS21550)

3. Adenosyl cobinamide phosphate guanyltransferase, EC 2.7.1.156
   Adenosyl cobinamide phosphate + GTP + H+ → Adenosine-GDP-cobinamide + Diphosphate  (cytosol)
   Genes: 1169365.3.2119_35.peg

4. Adenosylcobalamin 5-phosphate synthase, EC 3.1.3.73
   Adenosine-GDP-cobinamide + N1-(alpha-D-ribosyl)-5,6-dimethylbenzimidazole → Adenosylcobalamin + GMP + H+  (cytosol)
   Genes: 1169365.3.2118_37.peg

5. cob(I)alamin adenosyltransferase, EC 2.5.1.17
   ATP + Cob(I)alamin + H+ ⇌ Adenosylcobalamin + triphosphate(5-)  (cytosol)

6. Cobinamide adenyltransferase, EC 2.5.1.17
   ATP + Cobinamide + H+ ⇌ Adenosyl cobinamide + triphosphate(5-)  (cytosol)
   Genes: WGQ_RS15430

7. Adenosyl cobinamide kinase (GTP), EC 2.7.1.156
   Adenosyl cobinamide + GTP → Adenosyl cobinamide phosphate + GDP + H+  (cytosol)
   Genes: WGQ_RS11860 or (WGQ_RS21550 or WP_000951769.1)

8. adenosylcobinamide-phosphate synthase, EC 6.3.1.10
   adenosyl-cobyric acid + D-1-Aminopropan-2-ol O-phosphate + ATP → Adenosyl cobinamide phosphate + ADP + H+ + phosphate  (cytosol)
   Genes: 1169365.3.1210.peg

9. precorrin-4 C11-methyltransferase, EC 2.1.1.133
   S-Adenosyl-L-methionine + cobalt-precorrin 4 → S-Adenosyl-L-homocysteine + cobalt-precorrin 5 + H+  (cytosol)

10. S adenosyl L methionine precorrin 1 C methyltransferase
   S-Adenosyl-L-methionine + Precorrin 1 ⇌ S-Adenosyl-L-homocysteine + dihydrosirohydrochlorin  (cytosol)
   Genes: WGQ_RS05025

11. S adenosyl L methionine uroporphyrinogen III C methyltransferase
   S-Adenosyl-L-methionine + Uroporphyrinogen III ⇌ S-Adenosyl-L-homocysteine + H+ + Precorrin 1  (cytosol)
   Genes: WGQ_RS05025

12. sirohydrochlorin dehydrogenase (NAD), EC 1.3.1.76, 2.1.1.107
   dihydrosirohydrochlorin + NAD+ → H+ + NADH + sirohydrochlorin  (cytosol)
   Genes: 1169365.3.3552_1.peg or 1169365.3.3552_1.peg

13. sirohydrochlorin ferrochelatase, EC 2.1.1.107, 1.3.1.76, 4.99.1.4
   Fe2+ + sirohydrochlorin → 3 H+ + Siroheme  (cytosol)
   Genes: WGQ_RS05025

14. precorrin-5 C1-methyltransferase, EC 2.1.1.-
   S-Adenosyl-L-methionine + cobalt-precorrin 5 + H2O → Acetaldehyde + S-Adenosyl-L-homocysteine + cobalt-precorrin 6 + H+  (cytosol)

15. Oxygen Independent coproporphyrinogen-III oxidase, EC 1.3.99.22
   2 S-Adenosyl-L-methionine + Coproporphyrinogen III → 2 CO2 + 2 5-Deoxyadenosine + 2 L-methionine + Protoporphyrinogen IX  (cytosol)
   Genes: WGQ_RS02645

16. protoporphyrinogen oxidase (anaerobic), EC 1.3.3.4
   3 Fumarate + Protoporphyrinogen IX → Protoporphyrin + 3 Succinate  (cytosol)
   Genes: WGQ_RS02710

17. cob(II)yrinic acid a,c-diamide reductase, EC 1.16.8.1
   2 Cob(II)yrinate a,c diamide + NADH → 2 Cob(I)yrinate a,c diamide + H+ + NAD+  (cytosol)

18. cob(I)yrinic acid a,c-diamide adenosyltransferase, EC 2.5.1.17
   ATP + Cob(I)yrinate a,c diamide + H+ → Adenosyl cobyrinate diamide + triphosphate(5-)  (cytosol)
   Genes: 1169365.3.1370_29.peg

19. L threonine kinase, EC 2.7.1.177
   ATP + L-threonine → ADP + H+ + L-Threonine O-3-phosphate  (cytosol)

20. alpha-ribazole 5-phosphate phosphatase, EC 3.1.3.-
   N1-(5-Phospho-alpha-D-ribosyl)-5,6-dimethylbenzimidazole + H2O → phosphate + N1-(alpha-D-ribosyl)-5,6-dimethylbenzimidazole  (cytosol)
   Genes: WGQ_RS18455